# De Novo Triacylglycerol Biosynthesis TG(24:0/22:5(4Z,7Z,10Z,13Z,16Z)/20:5(5Z,8Z,11Z,14Z,17Z)) (SMP0020510, PW021385)

Organism: Homo sapiens
Category: Metabolic

## Steps
1. NADH + Dihydroxyacetone phosphate + Hydrogen Ion => NAD + Glycerol 3-phosphate; enzyme: Glycerol-3-phosphate dehydrogenase [NAD(+)], cytoplasmic (GPD1)
2. Tetracosanoyl-CoA + Glycerol 3-phosphate => Coenzyme A + LPA(24:0/0:0); enzyme: Glycerol-3-phosphate acyltransferase 1, mitochondrial (GPAM)
3. Osbondoyl-CoA + LPA(24:0/0:0) => Coenzyme A + PA(24:0/22:5(4Z,7Z,10Z,13Z,16Z)); enzyme: 1-acyl-sn-glycerol-3-phosphate acyltransferase alpha (AGPAT1)
4. Water + PA(24:0/22:5(4Z,7Z,10Z,13Z,16Z)) => Phosphate + DG(24:0/22:5(4Z,7Z,10Z,13Z,16Z)/0:0); enzyme: Phosphatidate phosphatase LPIN1 (LPIN1)
5. Eicosapentaenoyl-CoA + DG(24:0/22:5(4Z,7Z,10Z,13Z,16Z)/0:0) => Coenzyme A + TG(24:0/22:5(4Z,7Z,10Z,13Z,16Z)/20:5(5Z,8Z,11Z,14Z,17Z)); enzyme: Diacylglycerol O-acyltransferase 1 (DGAT1)

## Linked pathways
Glycolysis via Dihydroxyacetone phosphate

## Proteins
Glycerol-3-phosphate acyltransferase 1, mitochondrial (GPAM, Q9HCL2); Glycerol-3-phosphate dehydrogenase [NAD(+)], cytoplasmic (GPD1, P21695); 1-acyl-sn-glycerol-3-phosphate acyltransferase alpha (AGPAT1, Q99943); Diacylglycerol O-acyltransferase 1 (DGAT1, O75907); Phosphatidate phosphatase LPIN1 (LPIN1, Q14693)

## Metabolites
Coenzyme A; DG(24:0/22:5(4Z,7Z,10Z,13Z,16Z)/0:0); Dihydroxyacetone phosphate; Eicosapentaenoyl-CoA; Glycerol 3-phosphate; Hydrogen Ion; LPA(24:0/0:0); NAD; NADH; Osbondoyl-CoA; PA(24:0/22:5(4Z,7Z,10Z,13Z,16Z)); Phosphate; TG(24:0/22:5(4Z,7Z,10Z,13Z,16Z)/20:5(5Z,8Z,11Z,14Z,17Z)); Tetracosanoyl-CoA; Water

## Description
A triglyceride (TG, triacylglycerol, TAG, or triacylglyceride) is an ester derived from glycerol and three fatty acids. Triglycerides are the main constituents of body fat in humans and other animals, as well as vegetable fat. They are also present in the blood to enable the bidirectional transference of adipose fat and blood glucose from the liver, and are a major component of human skin oils. (Wikipedia) De novo biosynthesis of triglycerides is also known as the phosphatidic acid pathway, and it is mainly associated with the liver and adipose tissue. All membrane-localized enzymes are coloured dark green in the image. First, dihydroxyacetone phosphate (or glycerone phosphate) from glycolysis is used by the cytosolic enzyme glycerol-3-phosphate dehydrogenase [NAD(+)] to synthesize sn-glycerol 3-phosphate. Second, the mitochondrial outer membrane enzyme glycerol-3-phosphate acyltransferase esterifies an acyl-group to the sn-1 position of sn-glycerol 3-phosphate to form 1-acyl-sn-glycerol 3-phosphate (lysophosphatidic acid or LPA). The next three steps are localized to the endoplasmic reticulum membrane. The enzyme 1-acyl-sn-glycerol-3-phosphate acyltransferase converts LPA into phosphatidic acid (1,2-diacyl-sn-glycerol 3-phosphate) by esterifying an acyl-group to the sn-2 position of the glycerol backbone. Next, magnesium-dependent phosphatidate phosphatase catalyzes the conversion of phosphatidic acid into diacylglycerol. Last, the enzyme diacylglycerol O-acyltransferase synthesizes triacylglycerol from diacylglycerol and a fatty acyl-CoA.

## References
PMID 18238778, PMID 21873652, PMID 16214399, PMID 8944226, PMID 24549054, PMID 7772607, PMID 14702039, PMID 17974005